GSMNTB1_1 (Braden-Griebel/mycogeneexplorer): Sugar Metabolism
Organism: Mycobacterium tuberculosis H37Rv
9 reactions and 10 genes.
The model file names no subsystems; reactions are grouped by the subsystem or pathway that their identifiers have in BiGG, VMH, KEGG or MetaCyc, so a group may be only a fragment of its pathway.

reaction | equation | compartment | EC | gene rule | PMID
MALTOKINASE | ATP + MLT -> ADP + maltose-1-phosphate | cytosol | - | mak [Rv0127] | -
MLT1P | maltose-1-phosphate -> PI + LINEAR-GLUCAN | cytosol | - | glgE [Rv1327c] | -
GLUCANBRANCH | LINEAR-GLUCAN -> GLYCOGEN | cytosol | - | glgB [Rv1326c] | - Closed in the default model.
iNJ661_GLCP | PI + GLYCOGEN -> G1P | cytosol | - | glgP [Rv1328] | -
iNJ661_GLGC | ATP + H + G1P -> PPi + ADP-glucose | cytosol | - | glgC [Rv1213] | - Closed in the default model.
iNJ661_GLCS1 | ADP-glucose -> H + ADP + LINEAR-GLUCAN | cytosol | - | glgA [Rv1212c] or Rv3032 | - Closed in the default model.
TREX | GLYCOGEN -> MALTODEXTRIN | cytosol | - | treX [Rv1564c] | -
MNXR86764 | MALTODEXTRIN -> MALTOOLIGOSYL-TREHALOSE | cytosol | - | treY [Rv1563c] | -
TREZ | MALTOOLIGOSYL-TREHALOSE -> TRE | cytosol | - | treZ [Rv1562c] | -

Genes: glgP, glgC, glgA, Rv3032, glgB, mak, glgE, treX, treY, treZ